One subsystem of blankName (QuantitativeBiology/ai-hackathon-humangem), a genome-scale metabolic model of Homo sapiens: 7 reactions and 6 genes.

1. Thiamin diphosphate phosphohydrolase
   H2O + thiamin-PP → H+ + Pi + thiamin-P  (mitochondria)
   Genes: NTPCR
   Rhea 27998; KEGG R00615; MetaNetX MNXR104756

2. pyruvate:thiamin diphosphate acetaldehydetransferase (decarboxylating), EC 1.2.4.1
   H+ + pyruvate + thiamin-PP → 2-(alpha-hydroxyethyl)thiamine-diphosphate + CO2  (mitochondria)
   Genes: (PDHA1 and PDHB) or (PDHA2 and PDHB)
   KEGG R00014; MetaNetX MNXR102428

3. ATP:thiamine diphosphotransferase, EC 2.7.6.2
   ATP + thiamin → AMP + H+ + thiamin-PP  (cytosol)
   Genes: TPK1
   Rhea 11577, 11576; KEGG R00619; MetaNetX MNXR104886

4. ATP:thiamine-diphosphate phosphotransferase, EC 2.7.6.2
   ATP + thiamin-PP → ADP + thiamin-PPP  (cytosol)
   Genes: TPK1
   Rhea 11241, 11240; KEGG R00616; MetaNetX MNXR104888

5. Thiamin-triphosphate phosphohydrolase, EC 3.6.1.28
   H2O + thiamin-PPP → H+ + Pi + thiamin-PP  (cytosol)
   Genes: THTPA
   Rhea 11745, 11744; KEGG R00618; MetaNetX MNXR104825

6. Thiamin diphosphate phosphohydrolase, EC 3.6.1.15
   H2O + thiamin-PP → H+ + Pi + thiamin-P  (cytosol)
   Genes: NTPCR
   Rhea 27998; KEGG R00615; MetaNetX MNXR104756

7. thiamin monophosphate phosphohydrolase
   H2O + thiamin-P → Pi + thiamin  (cytosol)
   Rhea 47948; KEGG R02135; MetaNetX MNXR104823

Subsystem: Thiamine metabolism